A KEGG organism pathway
Organism: Streptococcus agalactiae NGBS061 (Prokaryotes > Bacteria > Bacilli > Streptococcus)
Genes are placed on KEGG's reference pathway by orthology. The organism may not use every step.

## Genes
EN72_00045: transcription-repair coupling factor [K03723; EC 5.6.2.4]
EN72_09205: excinuclease ABC subunit A [K03701]
EN72_08085: excinuclease ABC subunit B [K03702]
EN72_06750: excinuclease ABC subunit C [K03703]
EN72_06345: ATP-dependent DNA helicase PcrA [K03657; EC 5.6.2.4]
EN72_02310: DNA polymerase I [K02335; EC 2.7.7.7]
ligA (EN72_04985): NAD-dependent DNA ligase LigA [K01972; EC 6.5.1.2]

This pathway is Nucleotide excision repair - Streptococcus agalactiae NGBS061.
KEGG pathway sage03420
Class: Genetic Information Processing > Replication and repair

Nucleotide excision repair (NER) is a mechanism to recognize and repair bulky DNA damage caused by compounds, environmental carcinogens, and exposure to UV-light. In humans hereditary defects in the NER pathway are linked to at least three diseases: xeroderma pigmentosum (XP), Cockayne syndrome (CS), and trichothiodystrophy (TTD). The repair of damaged DNA involves at least 30 polypeptides within two different sub-pathways of NER known as transcription-coupled repair (TCR-NER) and global genome repair (GGR-NER). TCR refers to the expedited repair of lesions located in the actively transcribed strand of genes by RNA polymerase II (RNAP II). In GGR-NER the first step of damage recognition involves XPC-hHR23B complex together with XPE complex (in prokaryotes, uvrAB complex). The following steps of GGR-NER and TCR-NER are similar.
